sma_target_model_sco (kaist-sbml/gem), a genome-scale metabolic model of an organism or community that the file does not name: subsystems with one or two reactions

- 2 Glyoxylate + H+ => 2-Hydroxy-3-oxopropanoate + CO2 in the cytoplasm. glyoxalate carboligase (EC 4.1.1.47), encoded by SAP1_RS09630 or SAP1_RS10960 or SAP1_RS10705 or SAP1_RS14280.
- ATP + (R)-Glycerate => 3-Phospho-D-glycerate + ADP + H+ in the cytoplasm. glycerate kinase (EC 2.7.1.31), encoded by SAP1_RS10140.
Subsystem: Glyoxylate Metabolism

- Homogentisate + CO2 <=> 3-(4-Hydroxyphenyl)pyruvate + O2 in the cytoplasm. 4-Hydroxyphenylpyruvate:oxygen oxidoreductase (hydroxylating,decarboxylating), encoded by SAP1_RS09405.
Subsystem: Ubiquinone and other terpenoid-quinone biosynthesis

- H+ + ADP + NMN <=> ATP + beta-nicotinamide D-riboside in the cytoplasm. ATP:N-ribosylnicotinamide 5'-phosphotransferase, encoded by SAP1_RS28725 or SAP1_RS14610 or SAP1_RS36265 or SAP1_RS20960 or SAP1_RS09850 or SAP1_RS10340 or SAP1_RS25750 or SAP1_RS27395 or SAP1_RS10775 or SAP1_RS26900 or SAP1_RS03805 or SAP1_RS34605 or SAP1_RS10420 or SAP1_RS09230 or SAP1_RS38905 or SAP1_RS20760 or SAP1_RS06260 or SAP1_RS36545 or SAP1_RS24580 or SAP1_RS08740 or SAP1_RS16955 or SAP1_RS06860 or SAP1_RS01550 or SAP1_RS22915 or SAP1_RS00775 or SAP1_RS11455 or SAP1_RS21140 or SAP1_RS22810 or SAP1_RS00735 or SAP1_RS17840 or SAP1_RS29755 or SAP1_RS13095 or SAP1_RS09845 or SAP1_RS16335 or SAP1_RS25930 or SAP1_RS26885 or SAP1_RS23175 or SAP1_RS17900 or SAP1_RS05765 or SAP1_RS17225 or SAP1_RS32265 or SAP1_RS19630 or SAP1_RS29110 or SAP1_RS20455 or SAP1_RS36760 or SAP1_RS10440 or SAP1_RS35360 or SAP1_RS17780.
Subsystem: Nicotinate and nicotinamide metabolism

- Reduced + Prenal + Adenine <=> H2O + A + N6-(delta2-Isopentenyl)-adenine in the cytoplasm. N6-dimethylallyladenine:(acceptor) oxidoreductase, encoded by SAP1_RS12615.
- tRNA + Diphosphate <=> Dimethylallyl diphosphate + tRNA in the cytoplasm. delta2-isopentenyl-diphosphate:tRNA isopentenyltransferase, encoded by SAP1_RS12945.
Subsystem: Zeatin biosynthesis

- H2O + Sulfite + Aldehyde + 2 H+ + FMN <=> Reduced FMN + O2 + Alkanesulfonate in the cytoplasm. alkanesulfonate, reduced-FMN:oxygen oxidoreductase, encoded by SAP1_RS06535 or SAP1_RS08310.
Subsystem: Sulfur metabolism

- H2O + 2-Chloro-4-hydroxy-6-amino-1,3,5-triazine <=> H+ + Ammelide + Chloride in the cytoplasm. 4-(ethylamino)-2-hydroxy-6-(isopropylamino)-1,3,5-triazine ethylaminohydrolase, encoded by SAP1_RS10650.
- 4-ethylamino-6-isopropylamino-1,3,5-triazin-2-ol + H2O + H+ <=> Ethylamine + N-Isopropylammelide in the cytoplasm. 4-(Ethylamino)-2-hydroxy-6-(isopropylamino)-1,3,5-triazine ethylaminohydrolase, encoded by SAP1_RS10650.
Subsystem: Atrazine degradation

- H2O + O2 + propane-1,3-diamine <=> Hydrogen peroxide + 3-ammoniopropanal + Ammonium in the cytoplasm. primary-amine oxidase, encoded by SAP1_RS11320.
- H2O + acryloyl-CoA(4-) <=> 3-hydroxypropanoyl-CoA(4-) in the cytoplasm. 3-Hydroxypropionyl-CoA hydro-lyase, encoded by SAP1_RS07250 or SAP1_RS12150 or SAP1_RS37175 or SAP1_RS06730 or SAP1_RS32015 or SAP1_RS04095.
Subsystem: beta-Alanine metabolism

- H2O + 1-phosphatidyl-myo-inositol <=> 1D-myo-Inositol 1-phosphate + 1,2-diacyl-sn-glycerol in the cytoplasm. 1-Phosphatidyl-D-myo-inositol inositolphosphohydrolase, encoded by SAP1_RS09095 or SAP1_RS30845.
- 1D-myo-inositol 4-phosphate(2-) + H2O <=> Phosphate + myo-Inositol in the cytoplasm. 1D-myo-inositol 4-phosphate phosphohydrolase, encoded by SAP1_RS02365 or SAP1_RS10245.
Subsystem: Inositol phosphate metabolism

- D-Galactose + beta-D-Galactosyl-(1->4)-beta-D-glucosyl-(1<->1)-ceramide <=> alpha-D-Galactosyl-(1->4)-beta-D-galactosyl-(1->4)-beta-D-glucosyl-(1<->1)-ceramide + H2O in the cytoplasm. R05961, encoded by SAP1_RS07870 or SAP1_RS08725 or SAP1_RS05935 or SAP1_RS37435.
Subsystem: Glycosphingolipid biosynthesis - globo series

- phosphatidylcholine + H2O <=> arachidonate + 1-Acyl-sn-glycero-3-phosphocholine in the cytoplasm. phosphatidylcholine 2-acylhydrolase, encoded by SAP1_RS29895 or SAP1_RS05900 or SAP1_RS17315 or SAP1_RS36460 or SAP1_RS11110 or SAP1_RS35725 or SAP1_RS20135 or SAP1_RS10390 or SAP1_RS37660 or SAP1_RS32870 or SAP1_RS10980 or SAP1_RS08710 or SAP1_RS18205 or SAP1_RS33890 or SAP1_RS26820.
Subsystem: Arachidonic acid metabolism

- 2,4-Diamino-6-nitrotoluene <=> 2,4-Diamino-6-hydroxylaminotoluene in the cytoplasm. rxn07824, encoded by SAP1_RS37935.
- 2,4-Diamino-6-nitrotoluene + Acetyl-CoA <=> CoA + 4-Acetamido-2-amino-6-nitrotoluene in the cytoplasm. acetyl-CoA:2,4-diamino-6-nitrotoluene N-acetyltransferase, encoded by SAP1_RS28760.
Subsystem: Nitrotoluene degradation

- 4-guanidiniumylbutanamide(1+) + H2O <=> 4-guanidinobutanoic acid zwitterion + Ammonium in the cytoplasm. 4-Guanidinobutanamide amidohydrolase, encoded by SAP1_RS37820 or SAP1_RS34500.
Subsystem: Arginine and proline metabolism

- (2E,6Z,9Z,12Z,15Z,18Z,21Z)-Tetracosahepta-2,6,9,12,15,18,21-enoyl-CoA + FADH2 <=> FAD + (6Z,9Z,12Z,15Z,18Z,21Z)-tetracosahexaenoyl-CoA in the cytoplasm. rxn07724, encoded by SAP1_RS19200.
- (2E,6Z,9Z,12Z,15Z,18Z)-Tetracosahexa-2,6,9,12,15,18-enoyl-CoA + FADH2 <=> (6Z,9Z,12Z,15Z,18Z)-Tetracosapentaenoyl-CoA + FAD in the cytoplasm. rxn07740, encoded by SAP1_RS19200.
Subsystem: Biosynthesis of unsaturated fatty acids

- Cholest-4-en-3-one + H+ + NADH <=> NAD+ + cholesterol in the cytoplasm. cholesterol:NAD+ 3-oxidoreductase;, encoded by SAP1_RS07015 or SAP1_RS18250 or SAP1_RS36405 or SAP1_RS06325 or SAP1_RS17460.
- androstenedione <=> 5-Androstene-3,17-dione in the cytoplasm. 5-androstene-3,17-dione delta5-delta4-isomerase, encoded by SAP1_RS07015 or SAP1_RS18250 or SAP1_RS36405 or SAP1_RS06325 or SAP1_RS17460.
Subsystem: Steroid degradation

- Urocanate + Ammonium <=> L-Histidine in the cytoplasm. L-histidine ammonia-lyase (urocanate-forming), encoded by SAP1_RS18170.
Subsystem: Histidine metabolism

- N-Acetylisoniazid + CoA <=> Isoniazid + Acetyl-CoA in the cytoplasm. acetyl-CoA: isoniazid N-acetyltransferase, encoded by SAP1_RS28760.
- CoA + N,N'-Diacetylhydrazine <=> Acetylhydrazine + Acetyl-CoA in the cytoplasm. acetyl-CoA:acetylhydrazine N-acetyltransferase, encoded by SAP1_RS28760.
Subsystem: Drug metabolism - other enzymes

- Acetoacetate + H+ <=> Acetone + CO2 in the cytoplasm. Acetoacetate carboxy-lyase (acetone-forming), encoded by SAP1_RS07245.
Subsystem: Synthesis and degradation of ketone bodies

- acrylamide + H2O <=> acrylate + Ammonium in the cytoplasm. AMID5, encoded by SAP1_RS37820 or SAP1_RS34500.
Subsystem: Styrene degradation

- H2O + phosphatidylcholine <=> 1-Acyl-sn-glycero-3-phosphocholine + linoleate in the cytoplasm. phosphatidylcholine 2-acylhydrolase, encoded by SAP1_RS29895 or SAP1_RS05900 or SAP1_RS17315 or SAP1_RS36460 or SAP1_RS11110 or SAP1_RS35725 or SAP1_RS20135 or SAP1_RS10390 or SAP1_RS37660 or SAP1_RS32870 or SAP1_RS10980 or SAP1_RS08710 or SAP1_RS18205 or SAP1_RS33890 or SAP1_RS26820.
Subsystem: Linoleic acid metabolism

- (2E)-5-Methylhexa-2,4-dienoyl-CoA + H2O <=> 3-Hydroxy-5-methylhex-4-enoyl-CoA in the cytoplasm. 3-hydroxy-5-methylhex-4-enoyl-CoA hydro-lyase, encoded by SAP1_RS07250 or SAP1_RS12150 or SAP1_RS37175 or SAP1_RS06730 or SAP1_RS32015 or SAP1_RS04095.
Subsystem: Geraniol degradation

- H2O + Acetyl phosphate <=> Acetate + Phosphate + H+ in the cytoplasm. Acetyl phosphate phosphohydrolase, encoded by SAP1_RS37980.
Subsystem: Pyruvate metabolism

- H2O + 3,4-Dihydroxybenzoate + NADP+ <=> O2 + 4-hydroxybenzoate + H+ + NADPH in the cytoplasm. 4-hydroxybenzoate,NADPH:oxygen oxidoreductase (3-hydroxylating), encoded by SAP1_RS18235.
- 5-Oxo-4,5-dihydrofuran-2-acetate <=> (S)-5-Oxo-2,5-dihydrofuran-2-acetate in the cytoplasm. (S)-5-oxo-2,5-dihydrofuran-2-acetate delta3-delat2-isomerase, encoded by SAP1_RS08120.
Subsystem: Benzoate degradation

- 2 Quinone + 2 H2O <=> O2 + 2 hydroquinone in the cytoplasm. Hydroquinone:oxygen oxidoreductase, encoded by SAP1_RS06205.
Subsystem: Riboflavin metabolism

- 1D-myo-inositol 3-phosphate(2-) + H2O <=> myo-Inositol + Phosphate in the cytoplasm. 1D-myo-inositol 3-phosphate phosphohydrolase, encoded by SAP1_RS02365 or SAP1_RS10245.
- dTDP-4-oxo-6-deoxy-D-glucose <=> dTDP-4-dehydro-6-deoxy-beta-L-mannose in the cytoplasm. dTDP-4-dehydro-6-deoxy-alpha-D-glucose 3,5-epimerase;, encoded by SAP1_RS05265.
Subsystem: Streptomycin biosynthesis

- O2 + Octadecanoyl-ACP (n-C18:0ACP) + Reduced <=> 2 H2O + A + cis-octadec-11-enoyl-[acyl-carrier protein] (n-C18:1) in the cytoplasm. Acyl-[acyl-carrier-protein],hydrogen-donor:oxygen oxidoreductase, encoded by SAP1_RS08975.
- 2 H2O + A + Hexadecenoyl-[acyl-carrier <=> O2 + Reduced + Hexadecanoyl-[acp] in the cytoplasm. rxn12017, encoded by SAP1_RS08975.
Subsystem: Fatty acid biosynthesis

- 6 (S)-Methylmalonyl-CoA + 6 NADPH + Propanoyl-CoA + 12 H+ <=> 6 NADP+ + H2O + 6-Deoxyerythronolide + 6 CO2 + 7 CoA in the cytoplasm. propanoyl-CoA:(2S)-methylmalonyl-CoA malonyltransferase (cyclizing);, encoded by SAP1_RS02615 or SAP1_RS15090 or SAP1_RS15095 or SAP1_RS08255 or SAP1_RS12410 or SAP1_RS15075 or SAP1_RS02600 or SAP1_RS15105 or SAP1_RS15100 or SAP1_RS05215 or SAP1_RS05210 or SAP1_RS15110 or SAP1_RS02610 or SAP1_RS02595 or SAP1_RS05230 or SAP1_RS05235.
Subsystem: Biosynthesis of 12-, 14- and 16-membered macrolides

- Protein + L-ascorbate 6-phosphate <=> Protein + Monodehydroascorbate in the cytoplasm. rxn07486, encoded by SAP1_RS20335.
Subsystem: Ascorbate and aldarate metabolism

- H2O + D-Galactosyl-N-acetyl-D-galactosaminyl-(N-acetylneuraminyl)-D-galactosyl-D-glucosylceramide <=> N-Acetyl-D-galactosaminyl-(N-acetylneuraminyl)-D-galactosyl-D-glucosylceramide + D-Galactose in the cytoplasm. D-Galactosyl-N-acetyl-D-galactosaminyl-(N-acetylneuraminyl)-D-, encoded by SAP1_RS05390.
Subsystem: Glycosphingolipid biosynthesis - ganglio series

- H2O + trans-2,3-Dehydroacyl-CoA <=> (S)-3-hydroxyacyl-CoA(4-) in the cytoplasm. (3S)-3-hydroxyacyl-CoA hydro-lyase, encoded by SAP1_RS07250 or SAP1_RS12150 or SAP1_RS37175 or SAP1_RS06730 or SAP1_RS32015 or SAP1_RS04095.
Subsystem: Fatty acid elongation

- Penicillin + H2O <=> Penicilloic in the cytoplasm. Penicillin hydrolase, encoded by SAP1_RS37190 or SAP1_RS34680 or SAP1_RS34085 or SAP1_RS23070 or SAP1_RS05715.
Subsystem: Penicillin and cephalosporin biosynthesis

- CO2 + H+ + Ferrocytochrome <=> Ferricytochrome + Formate in the cytoplasm. Formate:ferricytochrome-b1 oxidoreductase, encoded by SAP1_RS10265.
Subsystem: Glyoxylate and dicarboxylate metabolism

- GTP + H+ + (2S)-2-phospholactate <=> L-lactyl-2-diphospho-5'-guanosine + Diphosphate in the cytoplasm. GTP:2-phospho-L-lactate guanylyltransferase, encoded by SAP1_RS23700 or SAP1_RS14000.
Subsystem: Methane metabolism

- 1,7-Dimethylxanthine <=> 5-Acetylamino-6-formylamino-3-methyluracil in the cytoplasm. rxn07730, encoded by SAP1_RS28760.
Subsystem: Caffeine metabolism

- cis-2-Methyl-5-isopropylhexa-2,5-dienoyl-CoA + H2O <=> 3-Hydroxy-2,6-dimethyl-5-methylene-heptanoyl-CoA in the cytoplasm. 3-hydroxy-2,6-dimethyl-5-methylene-heptanoyl-CoA hydro-lyase, encoded by SAP1_RS07250 or SAP1_RS12150 or SAP1_RS37175 or SAP1_RS06730 or SAP1_RS32015 or SAP1_RS04095.
- trans-2-Methyl-5-isopropylhexa-2,5-dienoyl-CoA + H2O <=> 3-Hydroxy-2,6-dimethyl-5-methylene-heptanoyl-CoA in the cytoplasm. trans-2-Methyl-5-isopropylhexa-2,5-dienoyl-CoA hydro-lyase, encoded by SAP1_RS07250 or SAP1_RS12150 or SAP1_RS37175 or SAP1_RS06730 or SAP1_RS32015 or SAP1_RS04095.
Subsystem: Limonene and pinene degradation

- 5,10-Methenyltetrahydrofolate + H2O <=> H+ + 5-Formyltetrahydrofolate in the cytoplasm. S-Aminomethyldihydrolipoylprotein:(6S)-tetrahydrofolate aminomethyltransferase (ammonia-forming), encoded by SAP1_RS20840 or SAP1_RS35800.
Subsystem: One carbon pool by folate

- omega-Agatoxin + Dolichyl phosphate D-mannose <=> (Man)1(Ser/Thr)1 + Dolichyl in the cytoplasm. R07620, encoded by SAP1_RS18620.
Subsystem: Other types of O-glycan biosynthesis

- H2O + dopamine + NAD+ <=> NADH + O2 + tyramine + H+ in the cytoplasm. Monophenol,L-dopa:oxygen oxidoreductase, encoded by SAP1_RS06205.
Subsystem: Isoquinoline alkaloid biosynthesis

- Reduced glutathione + Aldophosphamide <=> 4-Glutathionyl + H2O in the cytoplasm. 4-glutathionyl cyclophosphamide hydrolase, encoded by SAP1_RS38420 or SAP1_RS18920 or SAP1_RS35070 or SAP1_RS32965 or SAP1_RS27995 or SAP1_RS05850 or SAP1_RS31900 or SAP1_RS31705.
Subsystem: Drug metabolism - cytochrome P450